One subsystem of EMBL GEMs Staphylococcus succinus 14BME20, a genome-scale metabolic model of Staphylococcus succinus 14BME20: 4 reactions and 5 genes.
The model file names no subsystems; reactions are grouped by the subsystem or pathway that their identifiers have in BiGG, VMH, KEGG or MetaCyc, so a group may be only a fragment of its pathway.

- Butanoyl-CoA <-> Isobutyryl-CoA in the cytosol. Isobutyryl-CoA mutase (EC 5.4.99.13), no gene assigned.
- Myo-Inositol + NAD+ -> H+ + NADH + 2-Inosose in the cytosol. Inositol 2-dehydrogenase (EC 1.1.1.18), encoded by PYW31_RS12595 or WP_073504963.1.
- Acetoacetate + Succinyl-CoA -> Acetoacetyl-CoA + Succinate in the cytosol. 3-oxoacid CoA-transferase (Succinyl-CoA: acetoacetate) (EC 2.8.3.5), encoded by WP_073505011.1 and WP_073505012.1.
- ATP + Phosphate + Pyruvate -> AMP + H+ + Phosphoenolpyruvate + Diphosphate in the cytosol. Pyruvate,phosphate dikinase. (EC 2.7.9.1), encoded by WP_073505411.1.

Subsystem: Central Metabolism